AGORA2 Streptococcus dysgalactiae subsp equisimilis GGS 124: Terpenoid backbone biosynthesis
Organism: Streptococcus dysgalactiae subsp equisimilis GGS 124
8 reactions and 6 genes.

reaction | equation | compartment | EC | gene rule | PMID
4-(cytidine 5-diphospho)-2-C-methyl-D-erythritol kinase | 4-(cytidine 5-diphospho)-2-C-methyl-D-erythritol + ATP => 2-phospho-4-(cytidine 5-diphospho)-2-C-methyl-D-erythritol + ADP + H+ | cytosol | 2.7.1.148 | SDEG_RS00610 | -
geranylgeranyltranstransferase | 2-trans,6-trans,10-trans-geranylgeranyl diphosphate(3-) + Isopentenyl diphosphate => all-trans-Pentaprenyl diphosphate + Diphosphate | cytosol | 2.5.1.81 | SDEG_RS00605 or SDEG_RS04800 | -
trans-pentaprenyltranstransferase | Isopentenyl diphosphate + all-trans-Pentaprenyl diphosphate => all-trans-Hexaprenyl diphosphate + Diphosphate | cytosol | 2.5.1.90 | SDEG_RS00605 or SDEG_RS04800 | -
trans-hexaprenyltranstransferase | all-trans-Hexaprenyl diphosphate + Isopentenyl diphosphate => all-trans-Heptaprenyl diphosphate + Diphosphate | cytosol | 2.5.1.30 | SDEG_RS04800 and SDEG_RS00605 | -
all-trans-Heptaprenyltransferase | all-trans-Heptaprenyl diphosphate + Isopentenyl diphosphate => all-trans-Octaprenyl diphosphate + Diphosphate | cytosol | 2.5.1.90 | - | -
dimethylallyl-diphosphate:leachianone-G 2-dimethylallyltransferase | Dimethylallyl diphosphate + Leachianone G <=> Diphosphate + Sophoraflavanone G | cytosol | - | SDEG_RS06310 | -
dimethylallyl-diphosphate:naringenin 8-dimethylallyltransferase | Dimethylallyl diphosphate + Naringenin <=> Flavaprenin + Diphosphate | cytosol | - | I6H74_RS01020 [WP_003058398.1] | -
S-prenyl-L-cysteine:oxygen oxidoreductase | H2O + O2 + Prenyl-L-cysteine => L-cysteine + Hydrogen peroxide + Prenal | cytosol | - | WP_003054395.1 | -